Biosynthesis of cofactors - Polyangium aurulentum (part 2 of 2)
KEGG pathway pauu01240
Organism: Polyangium aurulentum (Prokaryotes > Bacteria > Myxococcota > Polyangium)
Genes are placed on KEGG's reference pathway by orthology. The organism may not use every step.

Pimeloyl-ACP biosynthesis, BioC-BioH pathway, malonyl-ACP => pimeloyl-ACP (module M00572, partly present):
Step 6: Glutaryl-[acp] methyl ester => 3-Ketopimeloyl-[acp] methyl ester. Glutaryl-[acp] methyl ester + Malonyl-[acyl-carrier protein] <=> 3-Ketopimeloyl-[acp] methyl ester + CO2 + Acyl-carrier protein (R10119, EC 2.3.1.179, 2.3.1.41). Catalysed by 3-oxoacyl-[acyl-carrier-protein] synthase I: E8A73_001200, E8A73_001215, E8A73_022940, E8A73_029290; 3-oxoacyl-[acyl-carrier-protein] synthase II: E8A73_001210, E8A73_001405, E8A73_012345, E8A73_028880, fabF.
Step 7: 3-Ketopimeloyl-[acp] methyl ester => 3-Hydroxypimeloyl-[acp] methyl ester. 3-Ketopimeloyl-[acp] methyl ester + NADPH + H+ <=> 3-Hydroxypimeloyl-[acp] methyl ester + NADP+ (R10120, EC 1.1.1.100). Catalysed by 3-oxoacyl-[acyl-carrier protein] reductase: E8A73_001185, fabG, E8A73_001310, E8A73_002860, E8A73_005955, E8A73_020050, E8A73_024025, E8A73_024035, E8A73_044735.
Step 8: 3-Hydroxypimeloyl-[acp] methyl ester => Enoylpimeloyl-[acp] methyl ester. 3-Hydroxypimeloyl-[acp] methyl ester <=> Enoylpimeloyl-[acp] methyl ester + H2O (R10121, EC 4.2.1.59). Catalysed by 3-hydroxyacyl-[acyl-carrier-protein] dehydratase: E8A73_001195, E8A73_024775, fabZ.
Step 9: Enoylpimeloyl-[acp] methyl ester => Pimeloyl-[acyl-carrier protein] methyl ester. Reaction R10122. No gene is listed for this step.
Step 10: Pimeloyl-[acyl-carrier protein] methyl ester => Pimeloyl-[acyl-carrier protein]. Reaction R09725. No gene is listed for this step.

NAD biosynthesis, tryptophan => quinolinate => NAD (module M00912, partly present):
Step 1: L-Tryptophan => L-Formylkynurenine. L-Tryptophan + Oxygen <=> L-Formylkynurenine (R00678, EC 1.13.11.11). Catalysed by tryptophan 2,3-dioxygenase: E8A73_011465.
Step 2: L-Formylkynurenine => L-Kynurenine. L-Formylkynurenine + H2O <=> Formate + L-Kynurenine (R01959, EC 3.5.1.9). Catalysed by arylformamidase: E8A73_008945.
Step 3: L-Kynurenine => 3-Hydroxy-L-kynurenine. Reaction R01960. No gene is listed for this step.
Step 4: 3-Hydroxy-L-kynurenine => 3-Hydroxyanthranilate. 3-Hydroxy-L-kynurenine + H2O <=> 3-Hydroxyanthranilate + L-Alanine (R02668, EC 3.7.1.3). Catalysed by kynureninase: kynU (E8A73_039360).
Step 5: 3-Hydroxyanthranilate => 2-Amino-3-carboxymuconate semialdehyde. Reaction R02665. No gene is listed for this step.
Step 6: 2-Amino-3-carboxymuconate semialdehyde => Quinolinate. Quinolinate + H2O <=> 2-Amino-3-carboxymuconate semialdehyde (R04293). Non-enzymatic.
Step 7: Quinolinate => Nicotinate D-ribonucleotide. Reaction R03348 (nadC), as in step 3 of module M00115.
Step 8: Nicotinate D-ribonucleotide => Deamino-NAD+. Reaction R03005 (E8A73_026730), as in step 4 of module M00115.
Step 9: Deamino-NAD+ => NAD+. Reaction R00257 (nadE), as in step 5 of module M00115.

Thiamine biosynthesis, prokaryotes, AIR (+ DXP/glycine) => TMP/TPP (module M00895, partly present):
Step 1: Sulfur-carrier protein => Adenylyl-[sulfur-carrier protein]. Reaction R07459. No gene is listed for this step.
Step 2: Adenylyl-[sulfur-carrier protein] => Thiocarboxy-[sulfur-carrier protein]. Reaction R07461. No gene is listed for this step.
Step 3: New starting compound: Glycine => Iminoglycine. Glycine + Oxygen <=> Iminoglycine + Hydrogen peroxide (R07463, EC 1.4.3.19). Catalysed by glycine oxidase: thiO (E8A73_012500).
Step 4: 1-Deoxy-D-xylulose 5-phosphate + Iminoglycine + Thiocarboxy-[sulfur-carrier protein] => 2-[(2R,5Z)-2-Carboxy-4-methylthiazol-5(2H)-ylidene]ethyl phosphate. 1-Deoxy-D-xylulose 5-phosphate + Iminoglycine + Thiocarboxy-[sulfur-carrier protein] <=> 2-[(2R,5Z)-2-Carboxy-4-methylthiazol-5(2H)-ylidene]ethyl phosphate + Sulfur-carrier protein + 2 H2O (R10247, EC 2.8.1.10). Catalysed by thiazole synthase: E8A73_044345.
Step 5: 2-[(2R,5Z)-2-Carboxy-4-methylthiazol-5(2H)-ylidene]ethyl phosphate => 2-(2-Carboxy-4-methylthiazol-5-yl)ethyl phosphate. Reaction R09977. No gene is listed for this step.
Step 6: New starting compound: Aminoimidazole ribotide => 4-Amino-2-methyl-5-(phosphooxymethyl)pyrimidine. Aminoimidazole ribotide + S-Adenosyl-L-methionine <=> 4-Amino-2-methyl-5-(phosphooxymethyl)pyrimidine + 5'-Deoxyadenosine + L-Methionine + Formate + CO (R03472, EC 4.1.99.17). Catalysed by phosphomethylpyrimidine synthase: thiC (E8A73_043590).
Step 7: 4-Amino-2-methyl-5-(phosphooxymethyl)pyrimidine => 4-Amino-5-hydroxymethyl-2-methylpyrimidine diphosphate. ATP + 4-Amino-2-methyl-5-(phosphooxymethyl)pyrimidine <=> ADP + 4-Amino-5-hydroxymethyl-2-methylpyrimidine diphosphate (R04509, EC 2.7.4.7). Catalysed by hydroxymethylpyrimidine/phosphomethylpyrimidine kinase: thiD (E8A73_022390).
Step 8: 4-Amino-5-hydroxymethyl-2-methylpyrimidine diphosphate + 2-(2-Carboxy-4-methylthiazol-5-yl)ethyl phosphate => Thiamin monophosphate. 4-Amino-5-hydroxymethyl-2-methylpyrimidine diphosphate + 2-(2-Carboxy-4-methylthiazol-5-yl)ethyl phosphate <=> Thiamin monophosphate + Diphosphate + CO2 (R10712, EC 2.5.1.3). Catalysed by thiamine-phosphate pyrophosphorylase: E8A73_002520, E8A73_044325.
Step 9: Thiamin monophosphate => Thiamin diphosphate. ATP + Thiamin monophosphate <=> ADP + Thiamin diphosphate (R00617, EC 2.7.4.16). Catalysed by thiamine-monophosphate kinase: thiL (E8A73_019300).

F420 biosynthesis, archaea (module M00378, partly present):
Step 1: 5-Amino-6-(1-D-ribitylamino)uracil => 5-Amino-5-(4-hydroxybenzyl)-6-(D-ribitylimino)-5,6-dihydrouracil. 5-Amino-6-(1-D-ribitylamino)uracil + L-Tyrosine + S-Adenosyl-L-methionine <=> 5-Amino-5-(4-hydroxybenzyl)-6-(D-ribitylimino)-5,6-dihydrouracil + Iminoglycine + L-Methionine + 5'-Deoxyadenosine (R12161, EC 2.5.1.147). Catalysed by 5-amino-6-(D-ribitylamino)uracil---L-tyrosine 4-hydroxyphenyl transferase: cofH (E8A73_035590).
Step 2: 5-Amino-5-(4-hydroxybenzyl)-6-(D-ribitylimino)-5,6-dihydrouracil => 7,8-Didemethyl-8-hydroxy-5-deazariboflavin. Reaction R12162. No gene is listed for this step.
Step 3: New starting compound: (2S)-2-Phospholactate => (2S)-Lactyl-2-diphospho-5'-guanosine. (2S)-2-Phospholactate + GTP <=> (2S)-Lactyl-2-diphospho-5'-guanosine + Diphosphate (R09397, EC 2.7.7.68). Catalysed by 2-phospho-L-lactate/phosphoenolpyruvate guanylyltransferase: cofC (E8A73_035585).
Step 4: (2S)-Lactyl-2-diphospho-5'-guanosine + 7,8-Didemethyl-8-hydroxy-5-deazariboflavin => Coenzyme F420-0. 7,8-Didemethyl-8-hydroxy-5-deazariboflavin + (2S)-Lactyl-2-diphospho-5'-guanosine <=> Coenzyme F420-0 + GMP (R09398, EC 2.7.8.28). Catalysed by LPPG:FO 2-phospho-L-lactate transferase: cofD (E8A73_035580).
Step 5: Coenzyme F420-0 => Coenzyme F420-1. Coenzyme F420-0 + GTP + L-Glutamate <=> Coenzyme F420-1 + GDP + Orthophosphate (R09399, EC 6.3.2.31). Catalysed by coenzyme F420-0:L-glutamate ligase / coenzyme F420-1:gamma-L-glutamate ligase: cofE (E8A73_035575).
Step 6: Coenzyme F420-1 => Coenzyme F420. Coenzyme F420-1 + GTP + L-Glutamate <=> Coenzyme F420 + GDP + Orthophosphate (R09400, EC 6.3.2.34). Catalysed by coenzyme F420-0:L-glutamate ligase / coenzyme F420-1:gamma-L-glutamate ligase: cofE.

Pyridoxal phosphate biosynthesis, erythrose-4P => pyridoxal-P (module M00124, partly present):
Step 1: D-Erythrose 4-phosphate <=> 4-Phospho-D-erythronate. Reaction R01825. No gene is listed for this step.
Step 2: 4-Phospho-D-erythronate <=> 2-Oxo-3-hydroxy-4-phosphobutanoate. Reaction R04210. No gene is listed for this step.
Step 3: 2-Oxo-3-hydroxy-4-phosphobutanoate <=> O-Phospho-4-hydroxy-L-threonine. O-Phospho-4-hydroxy-L-threonine + 2-Oxoglutarate <=> 2-Oxo-3-hydroxy-4-phosphobutanoate + L-Glutamate (R05085, EC 2.6.1.52). Catalysed by phosphoserine aminotransferase: serC (E8A73_039610).
Step 4: O-Phospho-4-hydroxy-L-threonine => 2-Amino-3-oxo-4-phosphonooxybutyrate. O-Phospho-4-hydroxy-L-threonine + NAD+ <=> 2-Amino-3-oxo-4-phosphonooxybutyrate + NADH + H+ (R05681, EC 1.1.1.262). Catalysed by 4-hydroxythreonine-4-phosphate dehydrogenase: pdxA (E8A73_014945).
Step 5: 2-Amino-3-oxo-4-phosphonooxybutyrate => 3-Amino-2-oxopropyl phosphate. 2-Amino-3-oxo-4-phosphonooxybutyrate <=> 3-Amino-2-oxopropyl phosphate + CO2 (R07406, EC 1.1.1.262). Catalysed by 4-hydroxythreonine-4-phosphate dehydrogenase: pdxA.
Step 6: 3-Amino-2-oxopropyl phosphate => Pyridoxine phosphate. 3-Amino-2-oxopropyl phosphate + 1-Deoxy-D-xylulose 5-phosphate <=> Pyridoxine phosphate + Orthophosphate + 2 H2O (R05838, EC 2.6.99.2). Catalysed by pyridoxine 5-phosphate synthase: E8A73_003965.
Step 7: Pyridoxine phosphate => Pyridoxal phosphate. Pyridoxine phosphate + Oxygen <=> Hydrogen peroxide + Pyridoxal phosphate (R00278, EC 1.4.3.5). Catalysed by pyridoxamine 5'-phosphate oxidase: pdxH (E8A73_025500), E8A73_045900.

Pantothenate biosynthesis, valine/L-aspartate => pantothenate (module M00119, partly present):
Step 1: L-Valine <=> 3-Methyl-2-oxobutanoic acid. L-Valine + 2-Oxoglutarate <=> 3-Methyl-2-oxobutanoic acid + L-Glutamate (R01214, EC 2.6.1.42). Catalysed by branched-chain amino acid aminotransferase: E8A73_009750, E8A73_010065.
Step 2: 3-Methyl-2-oxobutanoic acid => 2-Dehydropantoate. 5,10-Methylenetetrahydrofolate + 3-Methyl-2-oxobutanoic acid + H2O <=> Tetrahydrofolate + 2-Dehydropantoate (R01226, EC 2.1.2.11). Catalysed by 3-methyl-2-oxobutanoate hydroxymethyltransferase: panB (E8A73_019485).
Step 3: 2-Dehydropantoate => (R)-Pantoate. (R)-Pantoate + NADP+ <=> 2-Dehydropantoate + NADPH + H+ (R02472, EC 1.1.1.169). Catalysed by 2-dehydropantoate 2-reductase: E8A73_012060, E8A73_014940.
Step 4: New starting compound: L-Aspartate => beta-Alanine. Reaction R00489. No gene is listed for this step.
Step 5: (R)-Pantoate + beta-Alanine => Pantothenate. ATP + (R)-Pantoate + beta-Alanine <=> AMP + Diphosphate + Pantothenate (R02473, EC 6.3.2.1). Catalysed by pantoate--beta-alanine ligase: panC (E8A73_003165).

Molybdenum cofactor biosynthesis, GTP => molybdenum cofactor (module M00880, partly present):
Step 1: GTP => (8S)-3',8-Cyclo-7,8-dihydroguanosine 5'-triphosphate. GTP + S-Adenosyl-L-methionine + Reduced acceptor <=> (8S)-3',8-Cyclo-7,8-dihydroguanosine 5'-triphosphate + 5'-Deoxyadenosine + L-Methionine + Acceptor (R09394, EC 4.1.99.22). Catalysed by GTP 3',8-cyclase: moaA (E8A73_031995).
Step 2: (8S)-3',8-Cyclo-7,8-dihydroguanosine 5'-triphosphate => Precursor Z. Reaction R11372. No gene is listed for this step.
Step 3: Precursor Z => Molybdopterin. Precursor Z + 2 Thiocarboxy-[sulfur-carrier protein] <=> Molybdopterin + 2 Sulfur-carrier protein (R09395, EC 2.8.1.12). Catalysed by molybdopterin synthase catalytic subunit: E8A73_032005.
Step 4: Molybdopterin => Adenylated molybdopterin. ATP + Molybdopterin <=> Diphosphate + Adenylated molybdopterin (R09726, EC 2.7.7.75). Catalysed by molybdopterin adenylyltransferase: E8A73_032015.
Step 5: Adenylated molybdopterin => Molybdoenzyme molybdenum cofactor. Adenylated molybdopterin + Molybdate <=> Molybdoenzyme molybdenum cofactor + AMP + H2O (R09735, EC 2.10.1.1). Catalysed by molybdopterin molybdotransferase: E8A73_017130, E8A73_017135, E8A73_032010.

Further reactions:
  2-Methoxy-6-all-trans-polyprenyl-1,4-benzoquinol => 5-Methoxy-2-methyl-3-(all-trans-polyprenyl)benzene-1,4-diol. S-Adenosyl-L-methionine + 2-Methoxy-6-all-trans-polyprenyl-1,4-benzoquinol <=> S-Adenosyl-L-homocysteine + 5-Methoxy-2-methyl-3-(all-trans-polyprenyl)benzene-1,4-diol (R09737, EC 2.1.1.201). Catalysed by demethylmenaquinone methyltransferase / 2-methoxy-6-polyprenyl-1,4-benzoquinol methylase: ubiE.
  Cob(II)yrinate a,c diamide => Adenosyl cobyrinate a,c diamide. 2 ATP + 2 Cob(II)yrinate a,c diamide + [Reduced NADPH---hemoprotein reductase] <=> 2 Triphosphate + 2 Adenosyl cobyrinate a,c diamide + [Oxidized NADPH---hemoprotein reductase] (R12184, EC 2.5.1.17). Catalysed by cob(I)alamin adenosyltransferase: E8A73_034580.
  D-Fructose 6-phosphate => D-Mannose 6-phosphate. D-Mannose 6-phosphate <=> D-Fructose 6-phosphate (R00772, EC 5.3.1.8). Catalysed by mannose-6-phosphate isomerase: E8A73_032660.
  D-Mannose 1-phosphate => GDP-mannose. GTP + D-Mannose 1-phosphate <=> Diphosphate + GDP-mannose (R00885, EC 2.7.7.13). Catalysed by mannose-1-phosphate guanylyltransferase: E8A73_034695.
  6-(Hydroxymethyl)-7,8-dihydropterin => Dihydropteroate. 6-(Hydroxymethyl)-7,8-dihydropterin + 4-Aminobenzoate <=> Dihydropteroate + H2O (R03066, EC 2.5.1.15). Catalysed by dihydropteroate synthase: folP (E8A73_012435).
  6-Hydroxymethyl-7,8-dihydropterin diphosphate => Dihydropteroate. 6-Hydroxymethyl-7,8-dihydropterin diphosphate + 4-Aminobenzoate <=> Diphosphate + Dihydropteroate (R03067, EC 2.5.1.15). Catalysed by dihydropteroate synthase: folP.
  Dihydropteroate => Dihydrofolate. ATP + Dihydropteroate + L-Glutamate <=> ADP + Orthophosphate + Dihydrofolate (R02237, EC 6.3.2.12, 6.3.2.17). Catalysed by dihydrofolate synthase / folylpolyglutamate synthase: E8A73_004185.
  D-Glucose 1-phosphate => UDP-glucose. UTP + D-Glucose 1-phosphate <=> Diphosphate + UDP-glucose (R00289, EC 2.7.7.9). Catalysed by UTP--glucose-1-phosphate uridylyltransferase: E8A73_012895.
  UDP-glucose => UDP-glucuronate. UDP-glucose + H2O + 2 NAD+ <=> UDP-glucuronate + 2 NADH + 2 H+ (R00286, EC 1.1.1.22). Catalysed by UDPglucose 6-dehydrogenase: E8A73_001825, E8A73_046465.
  L-Gulonate => L-Gulono-1,4-lactone. L-Gulono-1,4-lactone + H2O <=> L-Gulonate (R02933, EC 3.1.1.17). Catalysed by gluconolactonase: E8A73_006560, E8A73_012705.
  3-Aminopropanal => beta-Alanine. 3-Aminopropanal + NAD+ + H2O <=> beta-Alanine + NADH + H+ (R00904, EC 1.2.1.3). Catalysed by aldehyde dehydrogenase (NAD+): E8A73_027905, E8A73_030285.
  8-Amino-7-(carboxyamino)nonanoate => Dethiobiotin. 8-Amino-7-(carboxyamino)nonanoate + ATP <=> Dethiobiotin + ADP + Orthophosphate (R12934, EC 6.3.3.3). Catalysed by dethiobiotin synthetase: bioD.
  12,18-Didecarboxysiroheme <=> Fe-coproporphyrin III (R12001). Catalysed by Fe-coproporphyrin III synthase: E8A73_001040.
  7,8-Dihydroneopterin 3'-triphosphate => 7,8-Dihydroneopterin. 7,8-Dihydroneopterin 3'-triphosphate + 3 H2O <=> 7,8-Dihydroneopterin + 3 Orthophosphate (R04620, EC 3.1.3.1). Catalysed by alkaline phosphatase D: E8A73_011065, E8A73_020010, E8A73_048005.
  Phylloquinone => Phylloquinol. Phylloquinone + NADH + H+ <=> Phylloquinol + NAD+ (R03816, EC 1.6.5.2). Catalysed by NAD(P)H dehydrogenase (quinone): wrbA (E8A73_029985).
  Heme => Heme O. Heme + H2O + trans,trans-Farnesyl diphosphate <=> Heme O + Diphosphate (R07411, EC 2.5.1.141). Catalysed by heme o synthase: cyoE (E8A73_044510).
  Heme O => Heme A. Heme O + H2O + 2 Acceptor <=> Heme A + 2 Reduced acceptor (R07412, EC 1.17.99.9). Catalysed by heme a synthase: E8A73_043235.
  GTP => 7,8-Dihydroneopterin 3'-triphosphate. GTP + H2O <=> 7,8-Dihydroneopterin 3'-triphosphate + Formate (R00424, EC 3.5.4.16). Catalysed by GTP cyclohydrolase IA: E8A73_017160.
  7,8-Dihydroneopterin 3'-triphosphate => 6-Pyruvoyltetrahydropterin. 7,8-Dihydroneopterin 3'-triphosphate <=> 6-Pyruvoyltetrahydropterin + Triphosphate (R04286, EC 4.2.3.12). Catalysed by 6-pyruvoyltetrahydropterin/6-carboxytetrahydropterin synthase: E8A73_042075.
  4-Methyl-5-(2-phosphooxyethyl)thiazole + 4-Amino-5-hydroxymethyl-2-methylpyrimidine diphosphate => Thiamin monophosphate. 4-Amino-5-hydroxymethyl-2-methylpyrimidine diphosphate + 4-Methyl-5-(2-phosphooxyethyl)thiazole <=> Diphosphate + Thiamin monophosphate (R03223, EC 2.5.1.3). Catalysed by thiamine-phosphate pyrophosphorylase: E8A73_002520, E8A73_044325.
  Menaquinone => Menaquinol. Menaquinone + H+ + NADH <=> Menaquinol + NAD+ (R02964, EC 1.6.5.2). Catalysed by NAD(P)H dehydrogenase (quinone): wrbA.
  NAD+ => NADP+. ATP + NAD+ <=> ADP + NADP+ (R00104, EC 2.7.1.23). Catalysed by NAD+ kinase: E8A73_011385.
  Tetrahydrofolate <=> THF-L-glutamate. ATP + Tetrahydrofolate + L-Glutamate <=> ADP + Orthophosphate + THF-L-glutamate (R00942, EC 6.3.2.17). Catalysed by dihydrofolate synthase / folylpolyglutamate synthase: E8A73_004185.
  UDP-glucuronate <=> UDP-D-galacturonate (R01385, EC 5.1.3.6). Catalysed by UDP-glucuronate 4-epimerase: E8A73_007680, E8A73_040915.
  Thiamine => 5-(2-Hydroxyethyl)-4-methylthiazole + 4-Amino-5-hydroxymethyl-2-methylpyrimidine. Thiamine + H2O <=> 4-Amino-5-hydroxymethyl-2-methylpyrimidine + 5-(2-Hydroxyethyl)-4-methylthiazole + H+ (R02133, EC 3.5.99.2). Catalysed by thiaminase (transcriptional activator TenA): E8A73_038565.
  4-Amino-5-hydroxymethyl-2-methylpyrimidine => 4-Amino-2-methyl-5-(phosphooxymethyl)pyrimidine. ATP + 4-Amino-5-hydroxymethyl-2-methylpyrimidine <=> ADP + 4-Amino-2-methyl-5-(phosphooxymethyl)pyrimidine (R03471, EC 2.7.1.49). Catalysed by hydroxymethylpyrimidine/phosphomethylpyrimidine kinase: thiD.
  5-(2-Hydroxyethyl)-4-methylthiazole => 4-Methyl-5-(2-phosphooxyethyl)thiazole. ATP + 5-(2-Hydroxyethyl)-4-methylthiazole <=> ADP + 4-Methyl-5-(2-phosphooxyethyl)thiazole (R04448, EC 2.7.1.50). Catalysed by hydroxyethylthiazole kinase: thiM (E8A73_028565).
  Enzyme N6-(dihydrolipoyl)lysine <=> Enzyme N6-(lipoyl)lysine. Enzyme N6-(dihydrolipoyl)lysine + NAD+ <=> Enzyme N6-(lipoyl)lysine + NADH + H+ (R07618, EC 1.8.1.4). Catalysed by dihydrolipoyl dehydrogenase: lpdA (E8A73_007355).
  Pyridoxal <=> Pyridoxal phosphate. ATP + Pyridoxal <=> ADP + Pyridoxal phosphate (R00174, EC 2.7.1.35). Catalysed by pyridoxine kinase: pdxY (E8A73_012075).
  L-Methionine => S-Adenosyl-L-methionine. Orthophosphate + Diphosphate + S-Adenosyl-L-methionine <=> ATP + L-Methionine + H2O (R00177, EC 2.5.1.6). Catalysed by S-adenosylmethionine synthetase: metK (E8A73_018645).
  Nicotinamide => Nicotinate. Nicotinamide + H2O <=> Nicotinate + Ammonia (R01268, EC 3.5.1.19). Catalysed by nicotinamidase/pyrazinamidase: E8A73_034630.
  Nicotinate => Nicotinate D-ribonucleotide. Nicotinate D-ribonucleotide + Diphosphate + ADP + Orthophosphate <=> Nicotinate + 5-Phospho-alpha-D-ribose 1-diphosphate + ATP + H2O + H+ (R01724, EC 6.3.4.21). Catalysed by nicotinate phosphoribosyltransferase: E8A73_012640, E8A73_034625.
  Cob(I)alamin => Cobamide coenzyme. ATP + Cob(I)alamin <=> Triphosphate + Cobamide coenzyme (R01492, EC 2.5.1.17). Catalysed by cob(I)alamin adenosyltransferase: E8A73_034580.
  Biopterin => Tetrahydrobiopterin. Tetrahydrobiopterin + 2 NADP+ <=> Biopterin + 2 NADPH + 2 H+ (R01812, EC 1.5.1.33). Catalysed by pteridine reductase: E8A73_031060, E8A73_034845.
  Pyridoxine <=> Pyridoxine phosphate. ATP + Pyridoxine <=> ADP + Pyridoxine phosphate (R01909, EC 2.7.1.35). Catalysed by pyridoxine kinase: pdxY.
  3-(4-Hydroxyphenyl)pyruvate => Homogentisate. 3-(4-Hydroxyphenyl)pyruvate + Oxygen <=> Homogentisate + CO2 (R02521, EC 1.13.11.27). Catalysed by 4-hydroxyphenylpyruvate dioxygenase: E8A73_044940.
  L-Cysteine => [Enzyme]-S-sulfanylcysteine. [Enzyme]-cysteine + L-Cysteine <=> [Enzyme]-S-sulfanylcysteine + L-Alanine (R07460, EC 2.8.1.7). Catalysed by cysteine desulfurase: E8A73_018675, E8A73_020475, E8A73_033790.
  Biopterin => 7,8-Dihydrobiopterin. 7,8-Dihydrobiopterin + NADP+ <=> Biopterin + NADPH + H+ (R12644, EC 1.5.1.33). Catalysed by pteridine reductase: E8A73_031060, E8A73_034845.
  7,8-Dihydrobiopterin => Tetrahydrobiopterin. Tetrahydrobiopterin + NADP+ <=> 7,8-Dihydrobiopterin + NADPH + H+ (R11765, EC 1.5.1.33). Catalysed by pteridine reductase: E8A73_031060, E8A73_034845.
  THF-polyglutamate <=> THF-polyglutamate. ATP + THF-polyglutamate(n) + L-Glutamate <=> ADP + Orthophosphate + THF-polyglutamate(n+1) (R04241, EC 6.3.2.17). Catalysed by dihydrofolate synthase / folylpolyglutamate synthase: E8A73_004185.

Other genes on the map:
  folK (E8A73_012565): 2-amino-4-hydroxy-6-hydroxymethyldihydropteridine diphosphokinase [K00950; EC 2.7.6.3]

Modules complete in this genome:
  Adenine ribonucleotide biosynthesis, IMP => ADP,ATP (M00049)
  Pyrimidine ribonucleotide biosynthesis, UMP => UDP/UTP,CDP/CTP (M00052)
  C1-unit interconversion, prokaryotes (M00140)
  NAD biosynthesis, aspartate => quinolinate => NAD (M00115)
  Glutathione biosynthesis, glutamate => glutathione (M00118)
  Coenzyme A biosynthesis, pantothenate => CoA (M00120)
  Biotin biosynthesis, pimeloyl-ACP/CoA => biotin (M00123)
  Lipoic acid biosynthesis, plants and bacteria, octanoyl-ACP => dihydrolipoyl-E2/H (M00881)
